Butirosin and neomycin biosynthesis in an organism or community that the file does not name
Subsystem of Model Exported from COBRA Toolbox (HaijiaoShi/BIM), a genome-scale metabolic model of an organism or community that the file does not name. It holds 4 reactions.
The model file names no subsystems; reactions are grouped by the subsystem or pathway that their identifiers have in BiGG, VMH, KEGG or MetaCyc, so a group may be only a fragment of its pathway.

- flavin + NADP+ → FMN + H+ + NADPH in the cytosol. FMNH2:NADP+ oxidoreductase, no gene assigned.
- FMN + H+ + NADPH → flavin + NADP+ in the cytosol. FMNH2:NADP+ oxidoreductase (reversible), no gene assigned.
- gamma-L-Glutamyl-butirosin B → 5-Oxoproline; + Butirosin B in the cytosol. gamma-L-glutamyl-butirosin-B gamma-glutamyl cyclotransferase (5-oxoproline-forming), no gene assigned.
- 5-Oxoproline; + Butirosin B → gamma-L-Glutamyl-butirosin B in the cytosol. gamma-L-glutamyl-butirosin-B gamma-glutamyl cyclotransferase (5-oxoproline-forming) (reversible), no gene assigned.